Porphyrin and chlorophyll metabolism in Arabidopsis thaliana
Subsystem of Arabidopsis (sysbiolux/ISB705MetabolicNetworkModeling), a genome-scale metabolic model of Arabidopsis thaliana. It holds 27 reactions and 22 genes.
The model file names no subsystems; reactions are grouped by the subsystem or pathway that their identifiers have in BiGG, VMH, KEGG or MetaCyc, so a group may be only a fragment of its pathway.

1. (S)-4-Amino-5-oxopentanoate 4,5-aminomutase (R02272_c)
   (S)-4-Amino-5-oxopentanoate -> 5-Aminolevulinate  (cytoplasm)
   Genes: GSA2 or GSA1

2. 5-aminolevulinate hydro-lyase (adding 5-aminolevulinate and (R00036_c)
   2 5-Aminolevulinate -> 2 H2O + Porphobilinogen  (cytoplasm)
   Genes: hemb2 or HEMB1

3. porphobilinogen:(4-[2-carboxyethyl]-3-[carboxymethyl]pyrrol-2-yl)methyltransferase (hydrolysing); (R00084_c)
   H2O + 4 Porphobilinogen -> 4 NH3 + Hydroxymethylbilane  (cytoplasm)
   Genes: HEMC

4. Hydroxymethylbilane hydro-lyase(cyclizing) (R03165_c)
   Hydroxymethylbilane -> H2O + Uroporphyrinogen III  (cytoplasm)

5. S-Adenosyl-L-methionine:uroporphyrin-III C-methyltransferase (R03194_c)
   2 S-Adenosyl-L-methionine + Uroporphyrinogen III -> H+ + 2 S-Adenosyl-L-homocysteine + Precorrin 2  (cytoplasm)
   Genes: UPM1

6. S-adenosyl-L-methionine:magnesium-protoporphyrin-IX (R04237_c)
   S-Adenosyl-L-homocysteine + Magnesium protoporphyrin monomethyl ester -> S-Adenosyl-L-methionine + Magnesium protoporphyrin  (cytoplasm)

7. Magnesium-protoporphyrin IX chelatase (R03877_c)
   4 H+ + Orthophosphate + ADP + Magnesium protoporphyrin -> H2O + ATP + Protoporphyrin + Magnesium  (cytoplasm)
   Genes: GUN5

8. protoheme ferro-lyase (protoporphyrin-forming) (R00310_c)
   Protoporphyrin + Fe2+ -> 2 H+ + Heme  (cytoplasm)
   Genes: FC1

9. Coproporphyrinogen:oxygen oxidoreductase(decarboxylating) (R03220_c)
   2 H2O + 2 CO2 + Protoporphyrinogen IX -> 2 H+ + Oxygen + Coproporphyrinogen III  (cytoplasm)
   Genes: LIN2

10. Uroporphyrinogen-III carboxy-lyase (R03197_c)
   4 CO2 + Coproporphyrinogen III -> 4 H+ + Uroporphyrinogen III  (cytoplasm)

11. Protoporphyrinogen-IX:oxygen oxidoreductase (R03222_c)
   Oxygen + Protoporphyrinogen IX -> 2 H2O + 2 H+ + Protoporphyrin  (cytoplasm)
   Genes: PPOX and HEMG2

12. (3Z)-phytochromobilin:ferredoxin oxidoreductase (R03678_c)
   10 H+ + Reduced ferredoxin + 5 Biliverdin -> Oxidized ferredoxin + 5 (3Z)-Phytochromobilin  (cytoplasm)
   Genes: HY2

13. Chlorophyllide-a:NADP+ 7,8-oxidoreductase (R03845_c)
   H+ + NADPH + Protochlorophyllide -> NADP+ + Chlorophyllide  (cytoplasm)

14. chlorophyll chlorophyllidohydrolase (R05618_c)
   2 H+ + Chlorophyllide + Phytol -> H2O + Chlorophyll a  (cytoplasm)
   Genes: CLH1 or CLH2

15. chlorophyllide-a:phytyl-diphosphate phytyltransferase (R06284_c)
   Diphosphate + Chlorophyll a -> 2 H+ + Phytyl diphosphate + Chlorophyllide  (cytoplasm)
   Genes: G4

16. N-Acetyl-D-glucosamine 1-phosphate 1,6-phosphomutase (R08203_c)
   H2O + NADP+ + 7-Hydroxychlorophyllide a <-> H+ + Oxygen + NADPH + Chlorophyllide  (cytoplasm)
   Genes: CH1

17. Uroporphyrinogen I carboxy-lyase (R04972_c)
   4 H+ + Uroporphyrinogen I -> 4 CO2 + Coproporphyrinogen I  (cytoplasm)

18. magnesium-protoporphyrin-IX 13-monomethyl ester,NADPH:oxygen (R06267_c)
   2 H2O + NADP+ + Divinylprotochlorophyllide <-> Oxygen + NADPH + 13(1)-Oxo-magnesium-protoporphyrin IX 13-monomethyl ester  (cytoplasm)
   Genes: CRD1

19. magnesium-protoporphyrin-IX 13-monomethyl ester,NADPH:oxygen (R06266_c)
   2 H2O + NADP+ + 13(1)-Oxo-magnesium-protoporphyrin IX 13-monomethyl ester <-> H+ + Oxygen + NADPH + 13(1)-Hydroxy-magnesium-protoporphyrin IX 13-monomethyl ester  (cytoplasm)
   Genes: CRD1

20. magnesium-protoporphyrin-IX 13-monomethyl ester,NADPH:oxygen (R06265_c)
   H2O + NADP+ + 13(1)-Hydroxy-magnesium-protoporphyrin IX 13-monomethyl ester <-> H+ + Oxygen + NADPH + Magnesium protoporphyrin monomethyl ester  (cytoplasm)
   Genes: CRD1

21. chlorophyllide-a:NADP+ 7,8-oxidoreductase (R06286_c)
   H+ + NADPH + Divinylprotochlorophyllide -> NADP+ + Divinyl chlorophyllide a  (cytoplasm)

22. coproporphyrinogen-III:S-adenosyl-L-methionine (R06895_c)
   H+ + L-Methionine + 2 CO2 + 5'-Deoxyadenosine + Protoporphyrinogen IX -> S-Adenosyl-L-methionine + Coproporphyrinogen III  (cytoplasm)
   Genes: AT5G63290

23. choline,reduced-ferredoxin:oxygen oxidoreductase (R07412_c)
   2 H+ + Heme A -> Heme O  (cytoplasm)
   Genes: COX15

24. choline,reduced-ferredoxin:oxygen oxidoreductase (R07411_c)
   Heme O -> 4 H+ + Heme  (cytoplasm)
   Genes: COX10

25. N-Acetyl-D-glucosamine 1-phosphate 1,6-phosphomutase (R08204_c)
   2 H2O + NADP+ + Chlorophyllide b <-> H+ + Oxygen + NADPH + 7-Hydroxychlorophyllide a  (cytoplasm)
   Genes: CH1

26. 7-hydroxychlorophyllide-a:NAD+ oxidoreductase (R08914_c)
   H+ + NADH + Chlorophyllide b <-> NAD+ + 7-Hydroxychlorophyllide a  (cytoplasm)
   Genes: NYC1

27. pheophorbide-a,NADPH:oxygen oxidoreductase (biladiene-forming) (R08921_c)
   NADP+ + Red chlorophyll catabolite <-> 2 H+ + Oxygen + NADPH + Pheophorbide a  (cytoplasm)
   Genes: ACD1

Genes: FC1, GSA2, GSA1, UPM1, LIN2, PPOX, HEMG2, HY2, GUN5, CLH1, CLH2, CRD1, G4, AT5G63290, COX10, COX15, CH1, NYC1, ACD1, hemb2, HEMB1, HEMC